Tepidimicrobiaceae_MAG_04__testmultiplegenomes_RAST_fbamodel_SEED_model (TheMEMOLab/SalmonMicrobialGenomeAtlas_SMGA): Purine metabolism
Organism: an organism or community that the file does not name
57 reactions and 37 genes.
The model file names no subsystems; reactions are grouped by the subsystem or pathway that their identifiers have in BiGG, VMH, KEGG or MetaCyc, so a group may be only a fragment of its pathway.

1. ATP:AMP phosphotransferase (rxn00097_c0), EC 2.7.4.3
   ATP + AMP + H+ <-> 2 ADP  (cytosol_0)
   Genes: Tepidimicrobiaceae_MAG_04__testmultiplegenomes.RAST.CDS.1723

2. 1 5 Phosphoribosyl 5 amino 4 imidazolecarboxamide pyrophosphate phosphoribosyltransferase (rxn03039_c0), EC 2.4.2.7
   PPi + H+ + AICAR <-> PRPP + 5-Amino-4-imidazolecarboxyamide  (cytosol_0)
   Genes: Tepidimicrobiaceae_MAG_04__testmultiplegenomes.RAST.CDS.420

3. IMP diphosphate phospho D ribosyltransferase (rxn00836_c0), EC 2.4.2.8
   PRPP + HYXN -> PPi + H+ + IMP  (cytosol_0)
   Genes: Tepidimicrobiaceae_MAG_04__testmultiplegenomes.RAST.CDS.1286 or Tepidimicrobiaceae_MAG_04__testmultiplegenomes.RAST.CDS.1369

4. Inosine 5'-monophosphate phosphohydrolase (rxn00831_c0), EC 3.1.3.5, 3.1.3.99
   H2O + IMP -> Phosphate + Inosine  (cytosol_0)
   Genes: Tepidimicrobiaceae_MAG_04__testmultiplegenomes.RAST.CDS.440

5. inosine phosphate alpha D ribosyltransferase (rxn01358_c0), EC 2.4.2.1, 2.4.2.15
   Phosphate + Inosine <-> HYXN + Ribose 1-phosphate  (cytosol_0)
   Genes: Tepidimicrobiaceae_MAG_04__testmultiplegenomes.RAST.CDS.1254 or Tepidimicrobiaceae_MAG_04__testmultiplegenomes.RAST.CDS.1274

6. hypoxanthine NAD plus oxidoreductase (rxn01297_c0), EC 1.17.1.4
   H2O + NAD + HYXN <-> NADH + H+ + XAN  (cytosol_0)
   Genes: (Tepidimicrobiaceae_MAG_04__testmultiplegenomes.RAST.CDS.177 or Tepidimicrobiaceae_MAG_04__testmultiplegenomes.RAST.CDS.962) or Tepidimicrobiaceae_MAG_04__testmultiplegenomes.RAST.CDS.178

7. xanthine:NAD+ oxidoreductase (rxn01522_c0), EC 1.1.1.204, 1.17.1.4
   H2O + NAD + XAN -> NADH + H+ + Urate  (cytosol_0)
   Genes: (Tepidimicrobiaceae_MAG_04__testmultiplegenomes.RAST.CDS.962 or Tepidimicrobiaceae_MAG_04__testmultiplegenomes.RAST.CDS.177) and Tepidimicrobiaceae_MAG_04__testmultiplegenomes.RAST.CDS.178

8. Xanthosine:orthophosphate ribosyltransferase (rxn01649_c0), EC 2.4.2.-, 2.4.2.1
   Phosphate + Xanthosine <-> XAN + Ribose 1-phosphate  (cytosol_0)
   Genes: Tepidimicrobiaceae_MAG_04__testmultiplegenomes.RAST.CDS.1274 or Tepidimicrobiaceae_MAG_04__testmultiplegenomes.RAST.CDS.1254

9. guanosine phosphate alpha D ribosyltransferase (rxn01548_c0), EC 2.4.2.1, 2.4.2.15
   Phosphate + Guanosine <-> Guanine + Ribose 1-phosphate  (cytosol_0)
   Genes: Tepidimicrobiaceae_MAG_04__testmultiplegenomes.RAST.CDS.1274 or Tepidimicrobiaceae_MAG_04__testmultiplegenomes.RAST.CDS.1254

10. GMP diphosphate 5 phospho alpha D ribosyltransferase (rxn00915_c0), EC 2.4.2.22, 2.4.2.7, 2.4.2.8
   PRPP + Guanine -> PPi + H+ + GMP  (cytosol_0)
   Genes: Tepidimicrobiaceae_MAG_04__testmultiplegenomes.RAST.CDS.1369 or Tepidimicrobiaceae_MAG_04__testmultiplegenomes.RAST.CDS.1286

11. Guanosine 5'-monophosphate phosphohydrolase (rxn00913_c0), EC 3.1.3.5
   H2O + GMP -> Phosphate + Guanosine  (cytosol_0)
   Genes: Tepidimicrobiaceae_MAG_04__testmultiplegenomes.RAST.CDS.440

12. ATP GMP phosphotransferase (rxn00239_c0), EC 2.7.4.8
   ATP + H+ + GMP <-> ADP + GDP  (cytosol_0)
   Genes: Tepidimicrobiaceae_MAG_04__testmultiplegenomes.RAST.CDS.641

13. Deoxyguanosine:orthophosphate ribosyltransferase (rxn01446_c0), EC 2.4.2.1, 2.4.2.4
   Phosphate + Deoxyguanosine <-> Guanine + deoxyribose-1-phosphate  (cytosol_0)
   Genes: Tepidimicrobiaceae_MAG_04__testmultiplegenomes.RAST.CDS.1274 or Tepidimicrobiaceae_MAG_04__testmultiplegenomes.RAST.CDS.1254

14. Guanine aminohydrolase (rxn01225_c0), EC 3.5.4.3
   H2O + H+ + Guanine -> NH3 + XAN  (cytosol_0)
   Genes: Tepidimicrobiaceae_MAG_04__testmultiplegenomes.RAST.CDS.1538

15. Deoxyadenosine:orthophosphate ribosyltransferase (rxn01859_c0), EC 2.4.2.1
   Phosphate + Deoxyadenosine <-> Adenine + deoxyribose-1-phosphate  (cytosol_0)
   Genes: Tepidimicrobiaceae_MAG_04__testmultiplegenomes.RAST.CDS.1254 or Tepidimicrobiaceae_MAG_04__testmultiplegenomes.RAST.CDS.1274

16. Adenine aminohydrolase (rxn00926_c0), EC 3.5.4.2
   H2O + H+ + Adenine -> NH3 + HYXN  (cytosol_0)
   Genes: Tepidimicrobiaceae_MAG_04__testmultiplegenomes.RAST.CDS.965

17. Inosine ribohydrolase (rxn01299_c0), EC 3.2.2.1, 3.2.2.2, 3.2.2.8
   H2O + Inosine <-> D-Ribose + HYXN  (cytosol_0)
   Genes: Tepidimicrobiaceae_MAG_04__testmultiplegenomes.RAST.CDS.1957 or Tepidimicrobiaceae_MAG_04__testmultiplegenomes.RAST.CDS.1280

18. Adenosine ribohydrolase (rxn00927_c0), EC 3.2.2.1, 3.2.2.7, 3.2.2.8
   H2O + Adenosine <-> D-Ribose + Adenine  (cytosol_0)
   Genes: Tepidimicrobiaceae_MAG_04__testmultiplegenomes.RAST.CDS.1280 or Tepidimicrobiaceae_MAG_04__testmultiplegenomes.RAST.CDS.1957

19. AMP diphosphate phospho D ribosyltransferase (rxn00139_c0), EC 2.4.2.7, 2.4.2.8
   PRPP + Adenine -> PPi + AMP + H+  (cytosol_0)
   Genes: Tepidimicrobiaceae_MAG_04__testmultiplegenomes.RAST.CDS.420

20. Adenosine phosphate alpha D ribosyltransferase (rxn01138_c0), EC 2.4.2.1
   Phosphate + Adenosine <-> Adenine + Ribose 1-phosphate  (cytosol_0)
   Genes: Tepidimicrobiaceae_MAG_04__testmultiplegenomes.RAST.CDS.1274 or Tepidimicrobiaceae_MAG_04__testmultiplegenomes.RAST.CDS.1254

21. Deoxyinosine:orthophosphate ribosyltransferase (rxn01985_c0), EC 2.4.2.1, 2.4.2.4
   Phosphate + Deoxyinosine <-> HYXN + deoxyribose-1-phosphate  (cytosol_0)
   Genes: Tepidimicrobiaceae_MAG_04__testmultiplegenomes.RAST.CDS.1274 or Tepidimicrobiaceae_MAG_04__testmultiplegenomes.RAST.CDS.1254

22. IMP 1,2-hydrolase (decyclizing) (rxn00832_c0), EC 2.1.2.3, 3.5.4.10
   H2O + IMP <-> FAICAR  (cytosol_0)
   Genes: Tepidimicrobiaceae_MAG_04__testmultiplegenomes.RAST.CDS.1385

23. 10 Formyltetrahydrofolate 5 phosphoribosyl 5 amino 4 imidazolecarboxamide formyltransferase (rxn03137_c0), EC 2.1.2.3
   10-Formyltetrahydrofolate + AICAR <-> Tetrahydrofolate + FAICAR  (cytosol_0)
   Genes: Tepidimicrobiaceae_MAG_04__testmultiplegenomes.RAST.CDS.1385

24. 10 Formyltetrahydrofolate 5 phosphoribosylglycinamide formyltransferase (rxn03004_c0), EC 2.1.2.2
   10-Formyltetrahydrofolate + GAR <-> H+ + Tetrahydrofolate + N-Formyl-GAR  (cytosol_0)
   Genes: Tepidimicrobiaceae_MAG_04__testmultiplegenomes.RAST.CDS.1384

25. 5 Phosphoribosylformylglycinamide L glutamine amido ligase ADP forming (rxn03084_c0), EC 6.3.5.3
   H2O + ATP + L-Glutamine + N-Formyl-GAR -> ADP + Phosphate + L-Glutamate + H+ + 5'-Phosphoribosylformylglycinamidine  (cytosol_0)
   Genes: Tepidimicrobiaceae_MAG_04__testmultiplegenomes.RAST.CDS.1380 and Tepidimicrobiaceae_MAG_04__testmultiplegenomes.RAST.CDS.1380

26. 2 Formamido N1 5 phosphoribosylacetamidine cyclo ligase ADP forming (rxn02937_c0), EC 6.3.3.1
   ATP + 5'-Phosphoribosylformylglycinamidine -> ADP + Phosphate + H+ + AIR  (cytosol_0)
   Genes: Tepidimicrobiaceae_MAG_04__testmultiplegenomes.RAST.CDS.1383

27. IMP:NAD+ oxidoreductase (rxn00834_c0), EC 1.1.1.205
   H2O + NAD + IMP <-> NADH + H+ + XMP  (cytosol_0)
   Genes: Tepidimicrobiaceae_MAG_04__testmultiplegenomes.RAST.CDS.562

28. Xanthosine-5'-phosphate:L-glutamine amido-ligase (AMP-forming) (rxn00917_c0), EC 6.3.5.2
   H2O + ATP + L-Glutamine + XMP -> PPi + AMP + L-Glutamate + 3 H+ + GMP  (cytosol_0)
   Genes: Tepidimicrobiaceae_MAG_04__testmultiplegenomes.RAST.CDS.563 or Tepidimicrobiaceae_MAG_04__testmultiplegenomes.RAST.CDS.563

29. Xanthosine 5'-phosphate phosphohydrolase (rxn01961_c0), EC 3.1.3.5
   H2O + XMP -> Phosphate + Xanthosine  (cytosol_0)
   Genes: Tepidimicrobiaceae_MAG_04__testmultiplegenomes.RAST.CDS.440

30. 5 phosphoribosylamine diphosphate phospho alpha D ribosyltransferase glutamate amidating (rxn00790_c0), EC 2.4.2.14
   H2O + L-Glutamine + PRPP -> PPi + L-Glutamate + H+ + 5-Phosphoribosylamine  (cytosol_0)
   Genes: Tepidimicrobiaceae_MAG_04__testmultiplegenomes.RAST.CDS.1382

31. 5-Phospho-D-ribosylamine:glycine ligase (ADP-forming) (rxn02895_c0), EC 6.3.4.13
   ATP + Glycine + 5-Phosphoribosylamine -> ADP + Phosphate + H+ + GAR  (cytosol_0)
   Genes: Tepidimicrobiaceae_MAG_04__testmultiplegenomes.RAST.CDS.1386 or Tepidimicrobiaceae_MAG_04__testmultiplegenomes.RAST.CDS.228

32. XTP pyrophosphohydrolase (rxn01962_c0), EC 3.6.1.-, 3.6.1.19, 3.6.1.66
   H2O + XTP -> PPi + 2 H+ + XMP  (cytosol_0)
   Genes: Tepidimicrobiaceae_MAG_04__testmultiplegenomes.RAST.CDS.1813

33. guanosine 3 5 bisdiphosphate 3 diphosphohydrolase (rxn00242_c0), EC 3.1.7.2
   H2O + Guanosine 3',5'-bis(diphosphate) -> PPi + GDP  (cytosol_0)
   Genes: Tepidimicrobiaceae_MAG_04__testmultiplegenomes.RAST.CDS.492 or Tepidimicrobiaceae_MAG_04__testmultiplegenomes.RAST.CDS.1119

34. Inosine 5'-triphosphate pyrophosphohydrolase (rxn00514_c0), EC 3.6.1.-, 3.6.1.19, 3.6.1.8
   H2O + ITP -> PPi + 2 H+ + IMP  (cytosol_0)
   Genes: Tepidimicrobiaceae_MAG_04__testmultiplegenomes.RAST.CDS.1813

35. 2 Deoxyguanosine 5 triphosphate oxydized thioredoxin 2 oxidoreductase (rxn05234_c0), EC 1.17.4.2
   GTP + trdrd -> H2O + dGTP + trdox  (cytosol_0)
   Genes: Tepidimicrobiaceae_MAG_04__testmultiplegenomes.RAST.CDS.857

36. dGTP pyruvate 2 O phosphotransferase (rxn01354_c0), EC 2.7.1.40
   Pyruvate + dGTP <-> Phosphoenolpyruvate + H+ + dGDP  (cytosol_0)
   Genes: Tepidimicrobiaceae_MAG_04__testmultiplegenomes.RAST.CDS.1834

37. dATP pyruvate 2 O phosphotransferase (rxn00840_c0), EC 2.7.1.40
   Pyruvate + dATP <-> Phosphoenolpyruvate + H+ + dADP  (cytosol_0)
   Genes: Tepidimicrobiaceae_MAG_04__testmultiplegenomes.RAST.CDS.1834

38. ATP dAMP phosphotransferase (rxn01127_c0), EC 2.7.4.11, 2.7.4.3
   ATP + H+ + dAMP <-> ADP + dADP  (cytosol_0)
   Genes: Tepidimicrobiaceae_MAG_04__testmultiplegenomes.RAST.CDS.1723

39. ATP:(d)GMP phosphotransferase (rxn01509_c0), EC 2.7.4.12, 2.7.4.8
   ATP + H+ + dGMP <-> ADP + dGDP  (cytosol_0)
   Genes: Tepidimicrobiaceae_MAG_04__testmultiplegenomes.RAST.CDS.641

40. 2 Deoxyguanosine 5 triphosphate diphosphohydrolase (rxn01351_c0), EC 3.6.1.-, 3.6.1.19
   H2O + dGTP -> PPi + 2 H+ + dGMP  (cytosol_0)
   Genes: Tepidimicrobiaceae_MAG_04__testmultiplegenomes.RAST.CDS.334

41. 2'-Deoxyguanosine 5'-monophosphate phosphohydrolase (rxn01445_c0), EC 3.1.3.5
   H2O + dGMP -> Phosphate + Deoxyguanosine  (cytosol_0)
   Genes: Tepidimicrobiaceae_MAG_04__testmultiplegenomes.RAST.CDS.440

42. rxn04457 (rxn04457_c0)
   5-Hydroxy-2-oxo-4-ureido-2,5-dihydro-1H-imidazole-5-carboxylate -> CO2 + (R)-Allantoin  (cytosol_0)
   Genes: unknown gene

43. Adenosine 5'-monophosphate phosphohydrolase (rxn00132_c0), EC 3.1.3.5
   H2O + AMP -> Phosphate + Adenosine  (cytosol_0)
   Genes: Tepidimicrobiaceae_MAG_04__testmultiplegenomes.RAST.CDS.440

44. P1 P4 bis5 adenosyl tetraphosphate adenylohydrolase (rxn00133_c0), EC 3.6.1.17, 3.6.1.61
   H2O + AppppA <-> ATP + AMP + H+  (cytosol_0)
   Genes: Tepidimicrobiaceae_MAG_04__testmultiplegenomes.RAST.CDS.901

45. 5-carboxyamino-1-(5-phospho-D-ribosyl)imidazole carboxymutase (rxn05115_c0), EC 5.4.99.18
   5-phosphoribosyl-5-carboxyaminoimidazole <-> 5'-Phosphoribosyl-4-carboxy-5-aminoimidazole  (cytosol_0)
   Genes: Tepidimicrobiaceae_MAG_04__testmultiplegenomes.RAST.CDS.1381

46. 1 5 Phosphoribosyl 5 amino 4 carboxyimidazole L aspartate ligase ADP forming (rxn03147_c0), EC 6.3.2.6
   ATP + L-Aspartate + 5'-Phosphoribosyl-4-carboxy-5-aminoimidazole -> ADP + Phosphate + H+ + SAICAR  (cytosol_0)
   Genes: Tepidimicrobiaceae_MAG_04__testmultiplegenomes.RAST.CDS.1379

47. ADPribose ribophosphohydrolase (rxn00775_c0), EC 3.6.1.-, 3.6.1.13, 3.6.1.21
   H2O + ADPribose -> AMP + 2 H+ + ribose-5-phosphate  (cytosol_0)
   Genes: Tepidimicrobiaceae_MAG_04__testmultiplegenomes.RAST.CDS.1791

48. GTP pyruvate 2 O phosphotransferase (rxn00304_c0), EC 2.7.1.40
   Pyruvate + GTP -> GDP + Phosphoenolpyruvate + H+  (cytosol_0)
   Genes: Tepidimicrobiaceae_MAG_04__testmultiplegenomes.RAST.CDS.1834

49. ATP GTP 3 diphosphotransferase (rxn00303_c0), EC 2.7.6.5
   ATP + GTP -> AMP + 2 H+ + Guanosine 5'-triphosphate,3'-diphosphate  (cytosol_0)
   Genes: Tepidimicrobiaceae_MAG_04__testmultiplegenomes.RAST.CDS.492 or Tepidimicrobiaceae_MAG_04__testmultiplegenomes.RAST.CDS.1119

50. ATP diphosphate lyase cyclizing 3 5 cyclic AMP forming (rxn00065_c0), EC 4.6.1.1
   ATP -> PPi + H+ + cAMP  (cytosol_0)
   Genes: Tepidimicrobiaceae_MAG_04__testmultiplegenomes.RAST.CDS.923

51. GTP phosphohydrolase (vesicle-releasing) (rxn00241_c0), EC 3.6.1.15, 3.6.1.5, 3.6.5.1
   H2O + GTP -> Phosphate + GDP + H+  (cytosol_0)
   Genes: Tepidimicrobiaceae_MAG_04__testmultiplegenomes.RAST.CDS.681

52. 2'-Deoxyadenosine 5'-monophosphate phosphohydrolase (rxn01507_c0), EC 3.1.3.5
   H2O + dAMP -> Phosphate + Deoxyadenosine  (cytosol_0)
   Genes: Tepidimicrobiaceae_MAG_04__testmultiplegenomes.RAST.CDS.440

53. GTP diphosphohydrolase diphosphate forming (rxn00301_c0), EC 3.6.1.19, 3.6.1.8
   H2O + GTP -> PPi + 2 H+ + GMP  (cytosol_0)
   Genes: Tepidimicrobiaceae_MAG_04__testmultiplegenomes.RAST.CDS.334

54. 2 Deoxyguanosine 5 diphosphate oxidized thioredoxin 2 oxidoreductase (rxn05233_c0), EC 1.17.4.1
   GDP + trdrd -> H2O + dGDP + trdox  (cytosol_0)
   Genes: Tepidimicrobiaceae_MAG_04__testmultiplegenomes.RAST.CDS.1869

55. ATP diphosphohydrolase diphosphate forming (rxn00063_c0), EC 3.6.1.8
   H2O + ATP -> PPi + AMP + 2 H+  (cytosol_0)
   Genes: Tepidimicrobiaceae_MAG_04__testmultiplegenomes.RAST.CDS.334

56. 2'-Deoxyinosine-5'-triphosphate pyrophosphohydrolase (rxn02518_c0), EC 3.6.1.-, 3.6.1.19
   H2O + dITP -> PPi + 2 H+ + dIMP  (cytosol_0)
   Genes: Tepidimicrobiaceae_MAG_04__testmultiplegenomes.RAST.CDS.1813

57. 2 Deoxyadenosine 5 triphosphate oxydized thioredoxin 2 oxidoreductase (rxn05232_c0), EC 1.17.4.2
   ATP + trdrd -> H2O + dATP + trdox  (cytosol_0)
   Genes: Tepidimicrobiaceae_MAG_04__testmultiplegenomes.RAST.CDS.857

Genes: Tepidimicrobiaceae_MAG_04__testmultiplegenomes.RAST.CDS.1723, Tepidimicrobiaceae_MAG_04__testmultiplegenomes.RAST.CDS.1286, Tepidimicrobiaceae_MAG_04__testmultiplegenomes.RAST.CDS.1369, Tepidimicrobiaceae_MAG_04__testmultiplegenomes.RAST.CDS.1254, Tepidimicrobiaceae_MAG_04__testmultiplegenomes.RAST.CDS.1274, Tepidimicrobiaceae_MAG_04__testmultiplegenomes.RAST.CDS.420, Tepidimicrobiaceae_MAG_04__testmultiplegenomes.RAST.CDS.177, Tepidimicrobiaceae_MAG_04__testmultiplegenomes.RAST.CDS.962, Tepidimicrobiaceae_MAG_04__testmultiplegenomes.RAST.CDS.178, Tepidimicrobiaceae_MAG_04__testmultiplegenomes.RAST.CDS.1813, Tepidimicrobiaceae_MAG_04__testmultiplegenomes.RAST.CDS.492, Tepidimicrobiaceae_MAG_04__testmultiplegenomes.RAST.CDS.1119, Tepidimicrobiaceae_MAG_04__testmultiplegenomes.RAST.CDS.965, Tepidimicrobiaceae_MAG_04__testmultiplegenomes.RAST.CDS.440, Tepidimicrobiaceae_MAG_04__testmultiplegenomes.RAST.CDS.1834, Tepidimicrobiaceae_MAG_04__testmultiplegenomes.RAST.CDS.563, Tepidimicrobiaceae_MAG_04__testmultiplegenomes.RAST.CDS.857, Tepidimicrobiaceae_MAG_04__testmultiplegenomes.RAST.CDS.1280, Tepidimicrobiaceae_MAG_04__testmultiplegenomes.RAST.CDS.1957, Tepidimicrobiaceae_MAG_04__testmultiplegenomes.RAST.CDS.1382, Tepidimicrobiaceae_MAG_04__testmultiplegenomes.RAST.CDS.641, Tepidimicrobiaceae_MAG_04__testmultiplegenomes.RAST.CDS.901, Tepidimicrobiaceae_MAG_04__testmultiplegenomes.RAST.CDS.1379, Tepidimicrobiaceae_MAG_04__testmultiplegenomes.RAST.CDS.1385, Tepidimicrobiaceae_MAG_04__testmultiplegenomes.RAST.CDS.1381, Tepidimicrobiaceae_MAG_04__testmultiplegenomes.RAST.CDS.1791, Tepidimicrobiaceae_MAG_04__testmultiplegenomes.RAST.CDS.1386, Tepidimicrobiaceae_MAG_04__testmultiplegenomes.RAST.CDS.228, Tepidimicrobiaceae_MAG_04__testmultiplegenomes.RAST.CDS.923, Tepidimicrobiaceae_MAG_04__testmultiplegenomes.RAST.CDS.1383, Tepidimicrobiaceae_MAG_04__testmultiplegenomes.RAST.CDS.562, Tepidimicrobiaceae_MAG_04__testmultiplegenomes.RAST.CDS.681, Tepidimicrobiaceae_MAG_04__testmultiplegenomes.RAST.CDS.334, Tepidimicrobiaceae_MAG_04__testmultiplegenomes.RAST.CDS.1380, Tepidimicrobiaceae_MAG_04__testmultiplegenomes.RAST.CDS.1869, Tepidimicrobiaceae_MAG_04__testmultiplegenomes.RAST.CDS.1538, Tepidimicrobiaceae_MAG_04__testmultiplegenomes.RAST.CDS.1384